# Homologous recombination - Tolypothrix sp. PCC 7712
KEGG pathway toz03440
Organism: Tolypothrix sp. PCC 7712 (Prokaryotes > Bacteria > Cyanobacteriota > Tolypothrix)
Genes are placed on KEGG's reference pathway by orthology. The organism may not use every step.
Class: Genetic Information Processing > Replication and repair

## Genes
  HGR01_03420: DHH family phosphoesterase [K07462; EC 3.1.-.-]
  recJ (HGR01_04370): (GenBank) single-stranded-DNA-specific exonuclease RecJ [K07462; EC 3.1.-.-]
  ssb (HGR01_36510): (GenBank) single-stranded DNA-binding protein [K03111]
  recF (HGR01_08770): (GenBank) DNA replication/repair protein RecF [K03629]
  recO (HGR01_14365): (GenBank) DNA repair protein RecO [K03584]
  recR (HGR01_04660): (GenBank) recombination protein RecR [K06187]
  recA (HGR01_01565): (GenBank) recombinase RecA [K03553]
  ruvA (HGR01_19845): (GenBank) Holliday junction branch migration protein RuvA [K03550]
  ruvB (HGR01_08020): (GenBank) Holliday junction branch migration DNA helicase RuvB [K03551; EC 5.6.2.4]
  ruvC (HGR01_35605): (GenBank) crossover junction endodeoxyribonuclease RuvC [K01159; EC 3.1.21.10]
  recG (HGR01_01220): (GenBank) ATP-dependent DNA helicase RecG [K03655; EC 5.6.2.4]
  HGR01_24105: ATP-dependent RecD-like DNA helicase [K03581; EC 3.1.11.5]
  HGR01_04885: trans-splicing intein-formed DNA polymerase III subunit alpha C-terminal partner DnaE-C [K02337; EC 2.7.7.7]
  HGR01_16070: trans-splicing intein-formed DNA polymerase III subunit alpha N-terminal partner DnaE-N [K02337; EC 2.7.7.7]
  HGR01_16620: DNA polymerase III subunit beta [K02338; EC 2.7.7.7]
  dnaN (HGR01_36460): (GenBank) DNA polymerase III subunit beta [K02338; EC 2.7.7.7]
  dnaX (HGR01_07590): (GenBank) DNA polymerase III subunit gamma/tau [K02343; EC 2.7.7.7]
  dnaX (HGR01_36465): (GenBank) DNA polymerase III subunit gamma/tau [K02343; EC 2.7.7.7]
  holA (HGR01_17840): (GenBank) DNA polymerase III subunit delta [K02340; EC 2.7.7.7]
  holA (HGR01_36485): (GenBank) DNA polymerase III subunit delta [K02340; EC 2.7.7.7]
  HGR01_19120: AAA family ATPase [K02341; EC 2.7.7.7]
  HGR01_36490: AAA family ATPase [K02341; EC 2.7.7.7]
  priA (HGR01_33295): (GenBank) primosomal protein N' [K04066; EC 5.6.2.4]
